One subsystem of AGORA2 Bacteroides salyersiae WAL 10018, a genome-scale metabolic model of Bacteroides salyersiae WAL 10018, version 2.01: 13 reactions and 12 genes.

reaction | equation | compartment | EC | gene rule | PMID
dCMP deaminase irreversible | dCMP + H2O + H+ -> dUMP + Ammonium | cytosol | - | g.29562.CDS.660 | -
5-Nucleotidase (dUMP) | dUMP + H2O -> Deoxyuridine + phosphate | cytosol | 3.1.3.5, 3.1.3.89 | (g.29562.CDS.85 or g.29562.CDS.1839 or g.29562.CDS.1433) or g.29562.CDS.1677 | -
dCTP aminohydrolase (dUMP-forming) | dCTP + 2 H2O -> dUMP + Ammonium + Diphosphate | cytosol | - | g.29562.CDS.2503 | -
NAD dependent dihydoorotic acid dehydrogenase | (S)-dihydroorotate + NAD+ -> H+ + NADH + Orotate | cytosol | - | 1121101.3.3334_11.peg or 1121101.3.3335_10.peg | -
Dihydropyrimidinase (5, 6-Dihydrouracil) | 5,6-dihydrouracil + H2O -> N-carbamoyl-beta-alaninate + H+ | cytosol | 3.5.2.2 | g.29562.CDS.3900 | -
Dihydropyrimidinase (Dihydrothymine) | 5,6-dihydrothymine + H2O -> 3-Ureidoisobutyrate + H+ | cytosol | 3.5.2.2 | g.29562.CDS.3900 | -
DUTP Diphosphatase | dUTP + H2O -> dUMP + H+ + Diphosphate | cytosol | 3.6.1.-, 3.6.1.23, 3.6.1.9 | g.29562.CDS.1767 or g.29562.CDS.1098 | -
5-Nucleotidase (UMP) | H2O + UMP -> phosphate + Uridine | cytosol | 3.1.3.5 | g.29562.CDS.85 or g.29562.CDS.1839 or g.29562.CDS.1433 | -
5-Nucleotidase (dCMP) | dCMP + H2O -> Deoxycytidine + phosphate | cytosol | 3.1.3.5, 3.1.3.89 | g.29562.CDS.85 or g.29562.CDS.1839 or g.29562.CDS.1433 | -
Deoxycytidine Deaminase | Deoxycytidine + H2O + H+ -> Deoxyuridine + Ammonium | cytosol | 3.5.4.5 | g.29562.CDS.2503 or g.29562.CDS.2144 | -
5-Nucleotidase (CMP) | CMP + H2O -> Cytidine + phosphate | cytosol | 3.1.3.5, 3.1.3.91 | g.29562.CDS.1433 or g.29562.CDS.85 or g.29562.CDS.1839 | -
Cytidine Deaminase | Cytidine + H2O + H+ -> Ammonium + Uridine | cytosol | 3.5.4.5 | g.29562.CDS.2503 or g.29562.CDS.2144 | -
5-Nucleotidase (dTMP) | dTMP + H2O -> phosphate + Thymidine | cytosol | 3.1.3.35, 3.1.3.5, 3.1.3.89 | g.29562.CDS.1433 or g.29562.CDS.1839 or g.29562.CDS.85 | -

Genes: g.29562.CDS.2503, g.29562.CDS.2144, g.29562.CDS.660, 1121101.3.3334_11.peg, 1121101.3.3335_10.peg, g.29562.CDS.3900, g.29562.CDS.1767, g.29562.CDS.1098, g.29562.CDS.85, g.29562.CDS.1839, g.29562.CDS.1433, g.29562.CDS.1677

Subsystem: Pyrimidine catabolism